A KEGG organism pathway
Organism: Acinetobacter sp. Z1 (Prokaryotes > Bacteria > other Gammaproteobacteria > Acinetobacter)
The steps and any description are KEGG's general ones. This genome's genes are matched to them by orthology.
Only part of this genome's gene assignments is listed here.

[Reactions]
* UDP-alpha-D-galactose <=> UDP-glucose. UDP-glucose <=> UDP-alpha-D-galactose (R00291, EC 5.1.3.2). Catalysed by UDP-glucose 4-epimerase: galE (NGC85_07630), galE (NGC85_16405).
* D-Glucose 1-phosphate <=> UDP-glucose. UTP + D-Glucose 1-phosphate <=> Diphosphate + UDP-glucose (R00289, EC 2.7.7.9). Catalysed by UTP--glucose-1-phosphate uridylyltransferase: galU (NGC85_16420).

Name of this pathway: Galactose metabolism - Acinetobacter sp. Z1
KEGG pathway acik00052
Class: Metabolism > Carbohydrate metabolism
